Aminoacyl-tRNA biosynthesis in Homo sapiens
Subsystem of blankName (saracardoso/Metabolic_Models), a genome-scale metabolic model of Homo sapiens. It holds 20 reactions and 20 genes.

1. MAR05130, EC 6.1.1.1
   ATP + tRNA(tyr) + tyrosine → AMP + L-tyrosyl-tRNA(tyr) + PPi  (cytosol)
   Genes: YARS1

2. MAR05131, EC 6.1.1.7
   alanine + ATP + tRNA(ala) → AMP + L-alanyl-tRNA(ala) + PPi  (cytosol)
   Genes: AARS1

3. MAR05132, EC 6.1.1.19
   arginine + ATP + tRNA(arg) → AMP + L-arginyl-tRNA(arg) + PPi  (cytosol)
   Genes: RARS1

4. MAR05133, EC 6.1.1.22
   asparagine + ATP + tRNA(asn) → AMP + L-asparaginyl-tRNA(asn) + PPi  (cytosol)
   Genes: NARS1

5. MAR05134, EC 6.1.1.12
   aspartate + ATP + tRNA(asp) → AMP + L-aspartyl-tRNA(asp) + PPi  (cytosol)
   Genes: DARS1

6. MAR05135, EC 6.1.1.16
   ATP + cysteine + tRNA(cys) → AMP + L-cysteinyl-tRNA(cys) + PPi  (cytosol)
   Genes: CARS1

7. MAR05136, EC 6.1.1.18
   ATP + glutamine + tRNA(gln) → AMP + L-glutaminyl-tRNA(gln) + PPi  (cytosol)
   Genes: QARS1

8. MAR05137, EC 6.1.1.17
   ATP + glutamate + tRNA(glu) → AMP + L-glutamyl-tRNA(glu) + PPi  (cytosol)
   Genes: EPRS1

9. MAR05138, EC 6.1.1.14
   ATP + glycine + tRNA(gly) → AMP + glycyl-tRNA(gly) + PPi  (cytosol)
   Genes: GARS1

10. MAR05139, EC 6.1.1.21
   ATP + histidine + tRNA(his) → AMP + L-histidyl-tRNA(his) + PPi  (cytosol)
   Genes: HARS1

11. MAR05140, EC 6.1.1.5
   ATP + isoleucine + tRNA(ile) → AMP + L-isoleucyl-tRNA(ile) + PPi  (cytosol)
   Genes: IARS1

12. MAR05141, EC 6.1.1.4
   ATP + leucine + tRNA(leu) → AMP + L-leucyl-tRNA(leu) + PPi  (cytosol)
   Genes: LARS1

13. MAR05142, EC 6.1.1.6
   ATP + lysine + tRNA(lys) → AMP + L-lysyl-tRNA(lys) + PPi  (cytosol)
   Genes: KARS1

14. MAR05143, EC 6.1.1.10
   ATP + methionine + tRNA(met) → AMP + L-methionyl-tRNA(met) + PPi  (cytosol)
   Genes: MARS1

15. MAR05145, EC 6.1.1.20
   ATP + phenylalanine + tRNA(phe) → AMP + L-phenylalanyl-tRNA(phe) + PPi  (cytosol)
   Genes: FARSB and FARSA

16. MAR05146, EC 6.1.1.15
   ATP + proline + tRNA(pro) → AMP + L-prolyl-tRNA(pro) + PPi  (cytosol)
   Genes: EPRS1

17. MAR05147, EC 6.1.1.11
   ATP + serine + tRNA(ser) → AMP + L-seryl-tRNA(ser) + PPi  (cytosol)
   Genes: SARS1

18. MAR05148, EC 6.1.1.3
   ATP + threonine + tRNA(thr) → AMP + L-threonyl-tRNA(thr) + PPi  (cytosol)
   Genes: TARS1

19. MAR05149, EC 6.1.1.2
   ATP + tRNA(trp) + tryptophan → AMP + L-tryptophanyl-tRNA(trp) + PPi  (cytosol)
   Genes: WARS1

20. MAR05150, EC 6.1.1.9
   ATP + tRNA(val) + valine → AMP + L-valyl-tRNA(val) + PPi  (cytosol)
   Genes: VARS1